A KEGG organism pathway
Organism: Riemerella anatipestifer CH3 (Prokaryotes > Bacteria > Bacteroidota > Riemerella)
The steps and any description are KEGG's general ones. This genome's genes are matched to them by orthology.

## Genes
  M949_1473: exonuclease recj [K07462; EC 3.1.-.-]
  M949_2133: single-strand binding protein [K03111]
  M949_2045: DNA replication and repair protein recF [K03629]
  M949_0081: recombination protein recr [K06187]
  M949_1567: reca protein [K03553]
  M949_0074: DNA polymerase i [K02335; EC 2.7.7.7]
  M949_1509: holliday junction DNA helicase subunit ruva [K03550]
  M949_0904: holliday junction DNA helicase ruvb [K03551; EC 5.6.2.4]
  M949_1513: crossover junction endodeoxyribonuclease ruvc [K01159; EC 3.1.21.10]
  M949_1945: ATP-dependent DNA helicase recg [K03655; EC 5.6.2.4]
  M949_1740: DNA polymerase iii, alpha subunit [K02337; EC 2.7.7.7]
  M949_2077: DNA polymerase iii, beta subunit [K02338; EC 2.7.7.7]
  M949_1925: putative DNA polymerase III [K02343; EC 2.7.7.7]
  M949_0147: DNA polymerase iii, delta subunit [K02340; EC 2.7.7.7]
  M949_0249: DNA polymerase iii subunits gamma and tau [K02341; EC 2.7.7.7]
  M949_1850: DNA Pol III Epsilon Chain [K02342; EC 2.7.7.7]
  M949_1023: DNA polymerase iii, epsilon subunit [K02342; EC 2.7.7.7]
  M949_1974: primosomal protein n' [K04066; EC 5.6.2.4]

The pathway described above: Homologous recombination - Riemerella anatipestifer CH3
KEGG pathway rat03440
Class: Genetic Information Processing > Replication and repair
